A KEGG organism pathway
Organism: Listeria monocytogenes WSLC1042 (serotype 4b) (Prokaryotes > Bacteria > Bacilli > Listeria)
Genes are placed on KEGG's reference pathway by orthology. The organism may not use every step.

[Reactions]
  UDP-N-acetyl-alpha-D-glucosamine <=> UDP-N-acetyl-D-mannosamine (R00420, EC 5.1.3.14). Catalysed by UDP-N-acetylglucosamine 2-epimerase (non-hydrolysing): AX24_10640.
  D-Glucose 1-phosphate <=> UDP-glucose. UTP + D-Glucose 1-phosphate <=> Diphosphate + UDP-glucose (R00289, EC 2.7.7.9). Catalysed by UTP--glucose-1-phosphate uridylyltransferase: AX24_02815.
  N-Acetyl-alpha-D-glucosamine 1-phosphate => UDP-N-acetyl-alpha-D-glucosamine. UTP + N-Acetyl-alpha-D-glucosamine 1-phosphate <=> Diphosphate + UDP-N-acetyl-alpha-D-glucosamine (R00416, EC 2.7.7.23). Catalysed by bifunctional UDP-N-acetylglucosamine pyrophosphorylase / glucosamine-1-phosphate N-acetyltransferase: glmU (AX24_13600).

[Compounds on the reference map, across all species]
UDP-glucose; UDP-N-acetyl-alpha-D-glucosamine; GDP-mannose; D-Glucose 1-phosphate; CMP-N-acetylneuraminate; UDP-glucuronate; D-Ribulose 5-phosphate; UDP-N-acetyl-D-galactosamine; N-Acetylneuraminate; D-Mannose 6-phosphate; GDP-L-fucose; CDP-glucose; D-Mannose 1-phosphate; N-Acetyl-D-mannosamine; dTDP-4-dehydro-beta-L-rhamnose; dTDP-glucose; Ferricytochrome b5; Ferrocytochrome b5; D-Arabinose 5-phosphate; UDP-N-acetyl-D-mannosamine; 3-Deoxy-D-manno-octulosonate; CDP-4-dehydro-6-deoxy-D-glucose; GDP-4-dehydro-6-deoxy-D-mannose; CDP-abequose; UDP-L-rhamnose; UDP-L-iduronate; GDP-6-deoxy-D-talose; GDP-6-deoxy-D-mannose; dTDP-6-deoxy-beta-L-talose; dTDP-L-rhamnose; N-Glycoloyl-neuraminate; CDP-3,6-dideoxy-D-glucose; CDP-3,6-dideoxy-D-mannose; CMP-N-glycoloylneuraminate; UDP-4-dehydro-6-deoxy-D-glucose; CMP-3-deoxy-D-manno-octulosonate; N-Acetyl-D-mannosamine 6-phosphate; dTDP-4-amino-4,6-dideoxy-D-glucose; CDP-4-dehydro-3,6-dideoxy-D-glucose; dTDP-4-amino-4,6-dideoxy-D-galactose; 3-Deoxy-D-manno-octulosonate 8-phosphate; N-Acetyl-alpha-D-glucosamine 1-phosphate; UDP-N-acetyl-2-amino-2-deoxy-D-glucuronate; UDP-2-acetamido-4-dehydro-2,6-dideoxyglucose; UDP-2-acetamido-4-amino-2,4,6-trideoxy-alpha-D-glucose; Sedoheptulose 7-phosphate; dTDP-4-acetamido-4,6-dideoxy-D-glucose; UDP-N-acetyl-D-mannosaminouronate; N-Acetylneuraminate 9-phosphate; ADP-D-glycero-beta-D-manno-heptose; ADP-L-glycero-beta-D-manno-heptose; dTDP-D-fucose; D-glycero-beta-D-manno-Heptose 7-phosphate; D-glycero-beta-D-manno-Heptose 1-phosphate; D-glycero-beta-D-manno-Heptose 1,7-bisphosphate; dTDP-4-oxo-6-deoxy-D-glucose; dTDP-3-oxo-6-deoxy-D-glucose; dTDP-3-amino-3,6-dideoxy-D-glucose; UDP-N-acetyl-D-galactosaminuronic acid; UDP-L-Ara4N; UDP-L-Ara4FN; UDP-L-Ara4O; Undecaprenyl phosphate alpha-L-Ara4FN; Undecaprenyl phosphate alpha-L-Ara4N; CDP-4-dehydro-3,6-dideoxy-D-glucose epimer; CDP-ascarylose; UDP-4-keto-rhamnose; UDP-2,3-diacetamido-2,3-dideoxy-alpha-D-glucuronate; UDP-2,3-diacetamido-2,3-dideoxy-alpha-D-mannuronate; UDP-2-acetamido-2,6-dideoxy-beta-L-arabino-hexos-4-ulose; D-glycero-alpha-D-manno-Heptose 7-phosphate; D-glycero-alpha-D-manno-Heptose 1,7-bisphosphate; D-glycero-alpha-D-manno-Heptose 1-phosphate; GDP-D-glycero-alpha-D-manno-heptose; dTDP-3-amino-3,6-dideoxy-alpha-D-galactopyranose; dTDP-3-dehydro-6-deoxy-alpha-D-galactopyranose; UDP-4-amino-4,6-dideoxy-N-acetyl-beta-L-altrosamine; UDP-2,4-bis(acetamido)-2,4,6-trideoxy-beta-L-altropyranose; 2,4-Bis(acetamido)-2,4,6-trideoxy-beta-L-altropyranose; Pseudaminic acid; CMP-pseudaminic acid; dTDP-3-acetamido-3,6-dideoxy-alpha-D-galactopyranose; UDP-N,N'-diacetylbacillosamine; UDP-2-acetamido-3-amino-2,3-dideoxy-alpha-D-glucuronate; UDP-2-acetamido-2-deoxy-alpha-D-ribo-hex-3-uluronate; dTDP-4-acetamido-4,6-dideoxy-alpha-D-galactose; N,N'-Diacetyllegionaminate; CMP-N,N'-diacetyllegionaminate; 2,4-Diacetamido-2,4,6-trideoxy-D-mannopyranose; GDP-4-dehydro-3,6-dideoxy-alpha-D-mannose; GDP-beta-L-colitose; GDP-4-amino-4,6-dideoxy-alpha-D-mannose; GDP-4-acetamido-4,6-dideoxy-alpha-D-mannose; dTDP-alpha-D-fucofuranose; UDP-2-acetamido-2,6-dideoxy-beta-L-talose; UDP-2-acetamido-2,6-dideoxy-beta-L-lyxo-4-hexulose; UDP-N-acetyl-beta-L-fucosamine; 3-Deoxy-D-glycero-D-galacto-non-2-ulopyranosonate; 3-Deoxy-D-glycero-D-galacto-non-2-ulopyranosonate 9-phosphate; CMP-3-deoxy-D-glycero-D-galacto-non-2-ulopyranosonate; UDP-2-acetamido-2-deoxy-alpha-D-galacturonamide; UDP-2,3-dideoxy-2-acetamido-3-acetamidino-alpha-D-mannuronic acid; UDP-2-acetamido-4-(D-alanylamino)-2,4,6-trideoxy-alpha-D-glucopyranose; UDP-2-acetamido-4-(D-alanylamino)-2,4,6-trideoxy-alpha-D-mannopyranose; 2-Acetamido-4-(D-alanylamino)-2,4,6-trideoxy-D-mannopyranose; 5-N-Acetyl-7-N-(D-alanyl)-legionaminic acid; CMP-5-N-acetyl-7-N-(D-alanyl)-legionaminic acid; UDP-2,4-diacetamido-2,4,6-trideoxy-beta-L-idose; UDP-2,4-diacetamido-2,4,6-trideoxy-beta-L-gulose; 2,4-Diacetamido-2,4,6-trideoxy-beta-L-gulose; 5,7-Diacetamido-3,5,7,9-tetradeoxy-L-glycero-D-galacto-non-2-ulosonic acid; CMP-5,7-diacetamido-3,5,7,9-tetradeoxy-L-glycero-D-galacto-non-2-ulosonic acid; dTDP-3-acetamido-3,6-dideoxy-alpha-D-glucose; UDP-2-acetamido-2,6-dideoxy-beta-L-mannose; UDP-2-acetamido-2,6-dideoxy-beta-L-glucose; UDP-2-acetamido-2,6-dideoxy-alpha-D-galactose; UDP-2-acetamido-2,6-dideoxy-alpha-D-glucose; UDP-2,6-dideoxy-2-acetamidino-beta-L-galactose; UDP-4-amino-4,6-dideoxy-N-acetyl-beta-L-idosamine; GDP-N-formyl-alpha-D-perosamine; UDP-2-acetamido-4-amino-2,4,6-trideoxy-D-galactose; UDP-2-acetamido-2-deoxy-L-altruronic acid; UDP-N-acetyl-alpha-D-xylosamine; UDP-yelosamine

This pathway is O-Antigen nucleotide sugar biosynthesis - Listeria monocytogenes WSLC1042 (serotype 4b).
KEGG pathway lmox00541
Class: Metabolism > Glycan biosynthesis and metabolism

[Related pathways]
  Pentose phosphate pathway; Fructose and mannose metabolism; Amino sugar and nucleotide sugar metabolism
